Cysteine and methionine metabolism in Homo sapiens
Subsystem of blankName (saracardoso/Metabolic_Models), a genome-scale metabolic model of Homo sapiens. It holds 40 reactions and 39 genes.

reaction | equation | compartment | EC | gene rule | PMID
MAR03877 | H2O + SAH → adenosine + homocysteine | cytosol | 3.3.1.1 | AHCY or AHCYL2 or AHCYL1 | 8093102
MAR03879 | homocysteine + serine → H2O + L-cystathionine | cytosol | 4.2.1.22 | CBS | 681363
MAR03881 | H2O + L-cystathionine → 2-oxobutyrate + cysteine + H+ + NH3 | cytosol | 4.4.1.1 | CTH | 10212249, 629532 Closed in the default model.
MAR03912 | AKG + cysteine ⇌ glutamate + mercaptopyruvate | cytosol | 2.6.1.1, 2.6.1.3 | GOT1 or GOT2 | 7426616, 7719646
MAR05391 | 4-methylthio-2-oxobutanoic acid + glutamate → AKG + methionine | cytosol | 2.6.1.5 | TAT | - Closed in the default model.
MAR08066 | 3-sulfopyruvate + glutamate ⇌ AKG + L-cysteate | cytosol | 2.6.1.1, 2.6.1.3 | GOT1 or GOT2 | -
MAR03875 | ATP + H2O + methionine → Pi + PPi + SAM | cytosol | 2.5.1.6 | MAT2B or MAT1A or MAT2A | 7213623 Closed in the default model.
MAR05390 | H2O + methionine + O2 → 4-methylthio-2-oxobutanoic acid + H+ + H2O2 + NH3 | cytosol | 1.4.3.2 | IL4I1 | -
Methionine Transaminase | methionine + pyruvate → alanine + 4-Methyl-Thio-Oxo-Butyrate | cytosol | 3.1.1.3 | - | 1770796, 3689352, 7848263, 619045 Closed in the default model.
Methionine Decarboxylase | H+ + 4-Methyl-Thio-Oxo-Butyrate → CO2 + 3-Methyl-Thio-Propionate | cytosol | 3.1.1.3 | - | 100496, 619045 Closed in the default model.
MAR03928 | H+ + mercaptopyruvate + sulfite → H2S2O3 + pyruvate | cytosol | 2.8.1.2 | MPST or TST | 1953758, 851908
L-Cysteine L-Homocysteine-Lyase (Deaminating) | cysteine + H2O ⇌ H+ + H2S + NH4+ + pyruvate | cytosol | 4.4.1.1 | CTH | 10212249, 629532
MAR04323 | H+ + H2S + serine → cysteine + H2O | cytosol | 4.2.1.22 | CBS | 681363 Closed in the default model.
MAR03996 | cystine + H+ + NADH ⇌ 2 cysteine + NAD+ | cytosol | 1.8.1.6 | - | -
MAR04302 | cysteine + H2O → 2 H+ + H2S + NH3 + pyruvate | cytosol | 4.4.1.1, 4.4.1.8 | CTH | 10212249, 629532 Closed in the default model.
MAR08685 | 3-mercaptolactate + cysteine + NAD+ → 3-mercaptolactate-cysteine-disulfide + H+ + NADH | cytosol | - | - | - Closed in the default model.
Formation of Sulfocysteine | cysteine + H+ + sulfite → S-Sulfo-L-Cysteine | cytosol | - | - | 2621485 Closed in the default model.
MAR06515 | mercaptopyruvate + sulfite → pyruvate + thiosulfate | cytosol | 2.8.1.2 | MPST or TST | -
MAR06518 | hydrogen-cyanide + mercaptopyruvate → H+ + pyruvate + thiocyanate | cytosol | 2.8.1.2 | MPST or TST | -
MAR03917 | 5-methyl-THF + homocysteine → H+ + methionine + THF | cytosol | 2.1.1.13 | MTR | 7961628, 9013615
MAR03920 | H2O + homocysteine-thiolactone ⇌ H+ + homocysteine | cytosol | 3.1.1.2 | PON1 or PON3 or PON2 | 12234471, 11226414
Formation of Homocystine | 2 GSH + L-Homocystine ⇌ GSSG + 2 homocysteine | cytosol | - | - | 6808450, 24302617
MAR03919 | H2O + N-acetylmethionine → acetate + methionine | cytosol | 3.5.1.14 | ABHD14A-ACY1 or ACY1 | 9518469 Closed in the default model.
MAR03995 | cystine + H+ + NADPH → 2 cysteine + NADP+ | cytosol | 1.8.1.9 | ATG9B or TXNRD2 or TXNRD3 or TXNRD1 | 18042542 Closed in the default model.
MAR05381 | PAPS + thioredoxin → 2 H+ + oxidized thioredoxin + PAP + sulfite | cytosol | - | SULT1A3 | - Closed in the default model.
MAR05385 | methylthioribose-1p → S-methyl-5-thio-D-ribulose-1-phosphate | cytosol | 5.3.1.23 | MRI1 | -
MAR05386 | S-methyl-5-thio-D-ribulose-1-phosphate → 2,3-diketo-5-methylthiopentyl-1-phosphate + H2O | cytosol | 4.2.1.109 | APIP | -
Acireductone Synthase | 2,3-diketo-5-methylthiopentyl-1-phosphate + H2O → 1,2-dihydroxy-5-(methylthio)pent-1-en-3-one + Pi | cytosol | 3.1.3.77 | ENOPH1 | 21749716
Acireductone Dixoygenase 1 | 1,2-dihydroxy-5-(methylthio)pent-1-en-3-one + O2 → 4-methylthio-2-oxobutanoic acid + formate + 2 H+ | cytosol | 1.13.11.54 | ADI1 | 21749716
MAR05418 | CoA + H+ + N-acetylmethionine → acetyl-CoA + methionine | mitochondria | 2.3.1.1 | NAGS | 12594532, 12459178 Closed in the default model.
MAR05419 | CoA + H+ + N-acetyl-L-cysteine ⇌ acetyl-CoA + cysteine | mitochondria | 2.3.1.1 | NAGS | 8898873, 7126172
MAR06519 | 3-mercaptolactate + NAD+ → H+ + mercaptopyruvate + NADH | cytosol | 1.1.1.27 | LDHB or UEVLD or LDHC or LDHAL6A or LDHAL6B | - Closed in the default model.
MAR06520 | hydrogen-cyanide + thiosulfate ⇌ H+ + sulfite + thiocyanate | mitochondria | 2.8.1.1 | MPST or TST | 1953758, 9070219
MAR04189 | H2O + O2 + sulfite → H2O2 + sulfate | mitochondria | 1.8.3.1 | SUOX | 12763039, 16475804, 17459792
MAR08062 | dehydroalanine + NADPH + PAPS → L-cysteate + NADP+ + PAP | cytosol | - | SULT1A3 | -
MAR08068 | (S)-3-sulfolactate + NAD+ ⇌ 3-sulfopyruvate + H+ + NADH | cytosol | 1.1.1.37 | MDH1 or MDH1B | -
MAR08069 | (S)-3-sulfolactate + NAD+ ⇌ 3-sulfopyruvate + H+ + NADH | mitochondria | 1.1.1.37 | MDH2 | -
MAR08067 | 3-sulfopyruvate + glutamate ⇌ AKG + L-cysteate | mitochondria | 2.6.1.1, 2.6.1.3 | GOT2 | -
MAR08682 | cystine + 2 GSH → 2 cysteine + GSSG | cytosol | - | - | - Closed in the default model.
Hypotaurine Oxidase, Extracellular | O2 + 2 hypotaurine → 2 taurine | extracellular | - | - | - Closed in the default model.

Genes: MAT2B, MAT1A, MAT2A, AHCY, AHCYL2, AHCYL1, CBS, CTH, GOT1, GOT2, MTR, ABHD14A-ACY1, ACY1, PON1, PON3, PON2, MPST, TST, ATG9B, TXNRD2, TXNRD3, TXNRD1, SUOX, SULT1A3, MRI1, APIP, ENOPH1, ADI1, IL4I1, TAT, NAGS, LDHB, UEVLD, LDHC, LDHAL6A, LDHAL6B, MDH1, MDH1B, MDH2